53345.74 (emmamglass/PATHGENN): Monoterpenoid biosynthesis
Organism: Enterococcus durans
4 reactions and 1 gene.
The model file names no subsystems; reactions are grouped by the subsystem or pathway that their identifiers have in BiGG, VMH, KEGG or MetaCyc, so a group may be only a fragment of its pathway.

reaction | equation | compartment | EC | gene rule | PMID
(-)-Limonene,NADPH:oxygen oxidoreductase (6-hydroxylating) | NADPH + O2 + H+ + Limonene -> (-)-trans-Carveol + H2O + NADP | cytosol | 1.14.13.48 | ag:AAC25032 | -
Carveol Dehydrogenase | NADP + (-)-trans-Carveol <-> Carvol + NADPH + H+ | cytosol | 1.1.1.243 | ag:AAC25032 | -
(-)-Limonene,NADPH:oxygen oxidoreductase (7-hydroxylating) | NADPH + O2 + H+ + Limonene -> Perillyl alcohol + H2O + NADP | cytosol | 1.14.13.49 | ag:AAC25032 | -
Geranyl-Diphosphate Diphosphate-Lyase [Cyclizing, (-)-Endo-Fenchol-Forming] | H2O + Geranyldiphosphate <-> Fenchyl alcohol + PPi + H+ | cytosol | 4.2.3.10 | - | -